A KEGG organism pathway
Organism: Xanthomonas citri pv. citri mf20 (Prokaryotes > Bacteria > other Gammaproteobacteria > Xanthomonas)
Genes are placed on KEGG's reference pathway by orthology. The organism may not use every step.

[Reactions]
Propenoyl-CoA <=> 3-Hydroxypropionyl-CoA. 3-Hydroxypropionyl-CoA <=> Propenoyl-CoA + H2O (R03045, EC 4.2.1.17). Catalysed by 3-hydroxyacyl-CoA dehydrogenase / enoyl-CoA hydratase / 3-hydroxybutyryl-CoA epimerase: J172_01453.
3-Oxopropanoate => Acetyl-CoA. 3-Oxopropanoate + CoA + NAD+ <=> Acetyl-CoA + CO2 + NADH + H+ (R00705, EC 1.2.1.18, 1.2.1.27). Catalysed by malonate-semialdehyde dehydrogenase (acetylating) / methylmalonate-semialdehyde dehydrogenase: J172_01447.
3-Oxopropanoate => Acetyl-CoA. 3-Oxopropanoate + CoA + NADP+ <=> Acetyl-CoA + CO2 + NADPH + H+ (R00706, EC 1.2.1.18). Catalysed by malonate-semialdehyde dehydrogenase (acetylating) / methylmalonate-semialdehyde dehydrogenase: J172_01447.
3-Oxopropanoate <=> beta-Alanine. L-Alanine + 3-Oxopropanoate <=> Pyruvate + beta-Alanine (R00907, EC 2.6.1.18). Catalysed by beta-alanine--pyruvate transaminase: J172_02656.
beta-Alanine => Pantothenate. ATP + (R)-Pantoate + beta-Alanine <=> AMP + Diphosphate + Pantothenate (R02473, EC 6.3.2.1). Catalysed by pantoate--beta-alanine ligase: J172_01934.
L-Aspartate => beta-Alanine. L-Aspartate <=> beta-Alanine + CO2 (R00489, EC 4.1.1.11). Catalysed by aspartate 1-decarboxylase: J172_01935.
3-Aminopropanal => beta-Alanine. 3-Aminopropanal + NAD+ + H2O <=> beta-Alanine + NADH + H+ (R00904, EC 1.2.1.3). Catalysed by aldehyde dehydrogenase (NAD+): J172_04410, J172_01000.
4-Aminobutyraldehyde => 4-Aminobutanoate. 4-Aminobutyraldehyde + NAD+ + H2O <=> 4-Aminobutanoate + NADH + H+ (R02549, EC 1.2.1.3). Catalysed by aldehyde dehydrogenase (NAD+): J172_04410, J172_01000.

[Compounds on the reference map, across all species]
Acetyl-CoA; L-Aspartate; Malonyl-CoA; beta-Alanine; Propanoyl-CoA; Uracil; L-Histidine; 3-Oxopropanoate; Spermidine; 4-Aminobutanoate; Malonate; Carnosine; 5,6-Dihydrouracil; 4-Aminobutyraldehyde; Spermine; Propynoate; Pantothenate; Propenoyl-CoA; 1,3-Diaminopropane; 3-Hydroxypropanoate; N-Acetyl-beta-alanine; beta-Alanyl-N(pi)-methyl-L-histidine; beta-Alanyl-CoA; 3-Ureidopropionate; D-4'-Phosphopantothenate; Quinolinate; beta-Alanyl-L-arginine; beta-Alanyl-L-lysine; 3-Aminopropanal; 3-Hydroxypropionyl-CoA; beta-Nitropropanoate; 3-Aminopropiononitrile

The pathway described above: beta-Alanine metabolism - Xanthomonas citri pv. citri mf20
KEGG pathway xcf00410
Class: Metabolism > Metabolism of other amino acids

[Related pathways]
Fatty acid biosynthesis; Pyrimidine metabolism; Alanine, aspartate and glutamate metabolism; Arginine and proline metabolism; Cyanoamino acid metabolism; Propanoate metabolism; Pantothenate and CoA biosynthesis
